# D-Amino acid metabolism - Bdellovibrio sp. ZAP7
KEGG pathway bdz00470
Organism: Bdellovibrio sp. ZAP7 (Prokaryotes > Bacteria > Bdellovibrionota > Bdellovibrio)
Derived from the reference map by orthology, which does not show that the pathway is active here.
Class: Metabolism > Metabolism of other amino acids

[Reactions]
- L-Alanine <=> D-Alanine (R00401, EC 5.1.1.1). Catalysed by alanine racemase: alr (DOM22_03500).
- D-Alanine => D-Alanyl-D-alanine. ATP + 2 D-Alanine <=> ADP + Orthophosphate + D-Alanyl-D-alanine (R01150, EC 6.3.2.4). Catalysed by D-alanine-D-alanine ligase: DOM22_02570, DOM22_06150.
- D-Glutamine => D-Glutamate. D-Glutamine + H2O <=> D-Glutamate + Ammonia (R01579, EC 3.5.1.2). Catalysed by phosphoribosylformylglycinamidine synthase subunit PurQ / glutaminase: DOM22_08470.
- D-Glutamate => UDP-N-acetylmuramoyl-L-alanyl-D-glutamate. ATP + UDP-N-acetylmuramoyl-L-alanine + D-Glutamate <=> ADP + Orthophosphate + UDP-N-acetylmuramoyl-L-alanyl-D-glutamate (R02783, EC 6.3.2.9). Catalysed by UDP-N-acetylmuramoylalanine--D-glutamate ligase: murD (DOM22_00245), murD (DOM22_03220).
- N-Acetyl-D-glutamate <=> N-Acetyl-L-glutamate (R13097, EC 5.1.1.25). Catalysed by L-Ala-D/L-Glu epimerase / N-acetyl-D-glutamate racemase: DOM22_05005.
- L-Glutamate <=> D-Glutamate (R00260, EC 5.1.1.3). Catalysed by glutamate racemase: DOM22_09740.
- D-Phenylalanine => Phenylpyruvate. D-Phenylalanine + H2O + Quinone <=> Phenylpyruvate + Ammonia + Hydroquinone (R01374, EC 1.4.5.1). Catalysed by D-amino-acid dehydrogenase: DOM22_02825.
- LL-2,6-Diaminoheptanedioate <=> meso-2,6-Diaminoheptanedioate (R02735, EC 5.1.1.7). Catalysed by diaminopimelate epimerase: DOM22_00210.
- meso-2,6-Diaminoheptanedioate => L-Lysine. meso-2,6-Diaminoheptanedioate <=> L-Lysine + CO2 (R00451, EC 4.1.1.20). Catalysed by diaminopimelate decarboxylase: lysA (DOM22_09735).
